# Cardiolipin Biosynthesis CL(a-13:0/18:0/i-20:0/i-24:0) (SMP0320062)

Organism: Mus musculus
Category: Metabolite Pathway / Metabolic

## Description
Cardiolipin (CL) is an important component of the inner mitochondrial membrane where it constitutes about 20% of the total lipid composition. It is essential for the optimal function of numerous enzymes that are involved in mitochondrial energy metabolism (Wikipedia). Cardiolipin biosynthesis occurs mainly in the mitochondria, but there also exists an alternative synthesis route for CDP-diacylglycerol that takes place in the endoplasmic reticulum. This second route may supplement this pathway. All membrane-localized enzymes are coloured dark green in the image. First, dihydroxyacetone phosphate (or glycerone phosphate) from glycolysis is used by the cytosolic enzyme glycerol-3-phosphate dehydrogenase [NAD(+)] to synthesize sn-glycerol 3-phosphate. Second, the mitochondrial outer membrane enzyme glycerol-3-phosphate acyltransferase esterifies an acyl-group to the sn-1 position of sn-glycerol 3-phosphate to form 1-acyl-sn-glycerol 3-phosphate (lysophosphatidic acid or LPA). Third, the enzyme 1-acyl-sn-glycerol-3-phosphate acyltransferase converts LPA into phosphatidic acid (PA or 1,2-diacyl-sn-glycerol 3-phosphate) by esterifying an acyl-group to the sn-2 position of the glycerol backbone. PA is then transferred to the inner mitochondrial membrane to continue cardiolipin synthesis. Fourth, magnesium-dependent phosphatidate cytidylyltransferase catalyzes the conversion of PA into CDP-diacylglycerol. Fifth, CDP-diacylglycerol--glycerol-3-phosphate 3-phosphatidyltransferase synthesizes phosphatidylglycerophosphate (PGP). Sixth, phosphatidylglycerophosphatase and protein-tyrosine phosphatase dephosphorylates PGP to form phosphatidylglycerol (PG). Last, cardiolipin synthase catalyzes the synthesis of cardiolipin by transferring a phosphatidyl group from a second CDP-diacylglycerol to PG. It requires a divalent metal cation cofactor.

## Reactions among these elements
1. Dihydroxyacetone phosphate + NADH => Glycerol 3-phosphate + NAD; enzyme: Glycerol-3-phosphate dehydrogenase [NAD(+)], cytoplasmic (Gpd1)
2. Anteisotridecanoyl-CoA + Glycerol 3-phosphate => Coenzyme A + LysoPA(a-13:0/0:0); enzyme: Glycerol-3-phosphate acyltransferase

## Proteins
Glycerol-3-phosphate dehydrogenase [NAD(+)], cytoplasmic (Gpd1, P13707); Glycerol-3-phosphate dehydrogenase [NAD(+)], cytoplasmic (Gpd1, Q5DTS5); 1-Acyl-sn-glycerol-3-phosphate acyltransferase epsilon (Agpat5, Q9D1E8); 1-acyl-sn-glycerol-3-phosphate acyltransferase epsilon (Agpat5, Q8CGN6); Phosphatidate cytidylyltransferase 2 (Cds2, Q99L43); Phosphatidate cytidylyltransferase 2 (Cds2, Q6NSU1); CDP-diacylglycerol--glycerol-3-phosphate 3-phosphatidyltransferase, mitochondrial (Pgs1, Q8BHF7); CDP-diacylglycerol--glycerol-3-phosphate 3-phosphatidyltransferase, mitochondrial (Pgs1, Q8R4R7); Phosphatidylglycerophosphatase and protein-tyrosine phosphatase 1 (Ptpmt1, Q66GT5); Phosphatidylglycerophosphatase and protein-tyrosine phosphatase 1 (Ptpmt1, Q9D622); Glycerol-3-phosphate acyltransferase; Cardiolipin synthase

## Genes in the diagram
Gpam, Crls1

## Metabolites
Anteisotridecanoyl-CoA; CDP-DG(i-20:0/i-24:0); Coenzyme A; Cytidine monophosphate; Cytidine triphosphate; Dihydroxyacetone phosphate; Glycerol 3-phosphate; Hydrogen Ion; LysoPA(a-13:0/0:0); NAD; NADH; PG(16:0/16:0); Phosphate; Pyrophosphate; Stearoyl-CoA; Water

## References
PMID 3027100, PMID 3755721, PMID 3015943, PMID 1721057, PMID 16682971, PMID 16141072